Homologous recombination - Idiomarina sp. OT37-5b
KEGG pathway idt03440
Organism: Idiomarina sp. OT37-5b (Prokaryotes > Bacteria > other Gammaproteobacteria > Idiomarina)
Genes are placed on KEGG's reference pathway by orthology. The organism may not use every step.
Only part of this genome's gene assignments is listed here.
Class: Genetic Information Processing > Replication and repair

## Genes
- pnp (C5610_04055): polyribonucleotide nucleotidyltransferase [K00962; EC 2.7.7.8]
- C5610_03275: crossover junction endodeoxyribonuclease RuvC [K01159; EC 3.1.21.10]
- C5610_09610: replicative DNA helicase [K02314; EC 5.6.2.3]
- C5610_11475: DNA primase [K02316; EC 2.7.7.101]
- C5610_00125: DNA polymerase I [K02335; EC 2.7.7.7]
- C5610_08365: DNA polymerase III subunit alpha [K02337; EC 2.7.7.7]
- C5610_00010: DNA polymerase III subunit beta [K02338; EC 2.7.7.7]
- C5610_09720: DNA polymerase III subunit chi [K02339; EC 2.7.7.7]
- holA (C5610_04130): DNA polymerase III subunit delta [K02340; EC 2.7.7.7]
- C5610_06415: DNA polymerase III subunit delta' [K02341; EC 2.7.7.7]
- C5610_02735: 3'-5' exonuclease [K02342; EC 2.7.7.7]
- C5610_07065: DNA polymerase III subunit epsilon [K02342; EC 2.7.7.7]
- C5610_08395: DNA polymerase III subunit epsilon [K02342; EC 2.7.7.7]
- C5610_09155: DNA polymerase III subunit gamma/tau [K02343; EC 2.7.7.7]
- C5610_12375: exonuclease sbcCD subunit D [K03547]
- C5610_03285: Holliday junction branch migration DNA helicase RuvB [K03551; EC 5.6.2.4]
- recA (C5610_05110): recombination protein RecA [K03553]
- recD (C5610_13105): exodeoxyribonuclease V subunit alpha [K03581; EC 3.1.11.5]
- recB (C5610_13110): exodeoxyribonuclease V subunit beta [K03582; EC 3.1.11.5]
- recC (C5610_13115): exodeoxyribonuclease V subunit gamma [K03583; EC 3.1.11.5]
- recO (C5610_04945): DNA repair protein RecO (recombination protein O) [K03584]
- recQ (C5610_13205): DNA helicase RecQ [K03654; EC 5.6.2.4]
- C5610_12320: ATP-dependent DNA helicase RecG [K03655; EC 5.6.2.4]
- C5610_13225: DNA helicase II [K03657; EC 5.6.2.4]
- C5610_12905: primosomal protein N' [K04066; EC 5.6.2.4]
- recJ (C5610_04855): single-stranded-DNA-specific exonuclease [K07462; EC 3.1.-.-]
